One subsystem of AGORA2 Escherichia coli P0304777 10, a genome-scale metabolic model of Escherichia coli P0304777 10, version 2.01: 20 reactions and 22 genes.

1. Methyltransferase, EC 2.1.1.-
   5 Methyltetrahydropteroyltri L glutamate + S-Adenosyl-L-homocysteine + proton <=> S-Adenosyl-L-methionine + Tetrahydropteroyltri L glutamate  (cytosol)
   Genes: ECP030477710_RS22790

2. S-adenosylhomocysteine nucleosidase reversible, EC 3.2.2.9
   S-Adenosyl-L-homocysteine + Water <=> Adenine + S-Ribosyl-L-homocysteine  (cytosol)
   Genes: ECP030477710_RS02935 and ECP030477710_RS02935

3. S-ribosylhomocysteine cleavage enzyme, EC 4.4.1.21
   S-Ribosyl-L-homocysteine => 4,5-dihydroxy-2,3-pentanedione + L-homocysteine  (cytosol)
   Genes: ECP030477710_RS16545

4. Cystathionine Beta-Synthase, EC 4.2.1.22
   L-homocysteine + L-serine => L-cystathionine + Water  (cytosol)
   Genes: 1116171.3.2955_5.peg or 1116171.3.2961_7.peg

5. cystathionine b-lyase, EC 4.4.1.8
   L-cystathionine + Water => L-homocysteine + Ammonium + Pyruvate  (cytosol)
   Genes: 1116171.3.3677_18.peg

6. Methionine Synthase, EC 2.1.1.13
   5-Methyltetrahydrofolate + L-homocysteine => proton + L-methionine + 5,6,7,8-Tetrahydrofolate  (cytosol)
   Genes: 1116171.3.4709.peg

7. Methionine Adenosyltransferase, EC 2.5.1.6
   ATP + Water + L-methionine => S-Adenosyl-L-methionine + hydrogenphosphate + Diphosphate  (cytosol)
   Genes: ECP030477710_RS18065

8. L-methionine-S-oxide reductase, reversible, EC 1.8.4.13, 1.8.4.14
   L-Methionine Sulfoxide + Reduced thioredoxin <=> Water + L-methionine + Oxidized thioredoxin  (cytosol)
   Genes: ECP030477710_RS24875

9. cysteine synthase (Thiosulfate), EC 2.5.1.47
   O-Acetyl-L-serine + Reduced thioredoxin + thiosulfate(2-) <=> Acetate + L-cysteine + proton + Sulfite + Oxidized thioredoxin  (cytosol)
   Genes: ECP030477710_RS14965

10. Cysteine Desulfhydrase, EC 4.4.1.1
   L-cysteine + Water => Hydrogen sulfide + Ammonium + Pyruvate  (cytosol)
   Genes: ECP030477710_RS18565

11. cysteine synthase, EC 2.5.1.47
   O-Acetyl-L-serine + Hydrogen sulfide => Acetate + L-cysteine + proton  (cytosol)
   Genes: 1116171.3.2955_5.peg or 1116171.3.2961_7.peg

12. O-Acetyl-L-homoserine succinate-lyase (adding cysteine), EC 2.5.1.48
   O-Acetyl-L-homoserine + L-cysteine => Acetate + L-cystathionine + proton  (cytosol)
   Genes: 1116171.3.4637.peg

13. O-succinylhomoserine lyase reversible, EC 4.2.99.9
   L-cysteine + O-Succinyl-L-homoserine <=> L-cystathionine + proton + Succinate  (cytosol)
   Genes: ECP030477710_RS23435

14. O-succinylhomoserine lyase (elimination), reversible, EC 4.2.99.9
   Water + O-Succinyl-L-homoserine <=> 2-Oxobutanoate + proton + Ammonium + Succinate  (cytosol)
   Genes: ECP030477710_RS23435

15. 5 methyltetrahydropteroyltriglutamate homocysteine S methyltransferase, EC 2.1.1.14
   5 Methyltetrahydropteroyltri L glutamate + L-homocysteine => L-methionine + Tetrahydropteroyltri L glutamate  (cytosol)
   Genes: 1116171.3.4517_18.peg

16. homoserine O-succinyltransferase, EC 2.3.1.46
   L-homoserine + Succinyl-CoA => Coenzyme A + O-Succinyl-L-homoserine  (cytosol)
   Genes: 1116171.3.4702.peg

17. RE3009C
   Phosphoadenosine phosphosulfate + Reduced thioredoxin => 2 proton + adenosine 3,5-bismonophosphate(4-) + Sulfite + Oxidized thioredoxin  (cytosol)
   Genes: unknown gene and ECP030477710_RS16965

18. Serine acetyltransferase (EC 2.3.1.30)
   Acetyl-CoA + L-serine => O-Acetyl-L-serine + Coenzyme A  (cytosol)
   Genes: 1116171.3.4244_1.peg or 1116171.3.751_4.peg

19. 2-keto-4-methylthiobutyrate transamination, EC 2.6.1.5, 2.6.1.57
   2-keto-4-methylthiobutyrate + L-glutamate => 2-Oxoglutarate + L-methionine  (cytosol)
   Genes: ECP030477710_RS04915

20. L-Serine Ammonia-Lyase Ec:4.3.1.17
   L-serine => Ammonium + Pyruvate  (cytosol)
   Genes: (ECP030477710_RS17210 or ECP030477710_RS19140 or ECP030477710_RS11840) and (ECP030477710_RS19140 or ECP030477710_RS11840 or ECP030477710_RS17210)

Subsystem: Methionine and cysteine metabolism